A KEGG organism pathway
Organism: Mycolicibacterium arabiense (Prokaryotes > Bacteria > Actinomycetota > Mycolicibacterium) (part 5 of 9)
Projected from a reference pathway through KEGG orthologs, so not all of it need apply to this organism.

Reaction sequence 68 (genes listed for only part of it):
2) 4-Methyl-2-oxopentanoate + Enzyme N6-(lipoyl)lysine => [Dihydrolipoyllysine-residue (2-methylpropanoyl)transferase] S-(3-methylbutanoyl)dihydrolipoyllysine. 4-Methyl-2-oxopentanoate + Thiamin diphosphate <=> 3-Methyl-1-hydroxybutyl-ThPP + CO2 (R07601, EC 1.2.4.4). Catalysed by 2-oxoisovalerate dehydrogenase E1 component: MARA_16670. Then: 3-Methyl-1-hydroxybutyl-ThPP + Enzyme N6-(lipoyl)lysine <=> [Dihydrolipoyllysine-residue (2-methylpropanoyl)transferase] S-(3-methylbutanoyl)dihydrolipoyllysine + Thiamin diphosphate (R07602, EC 1.2.4.4). Catalysed by 2-oxoisovalerate dehydrogenase E1 component: MARA_16670.
3) [Dihydrolipoyllysine-residue (2-methylpropanoyl)transferase] S-(3-methylbutanoyl)dihydrolipoyllysine <=> 3-Methylbutanoyl-CoA + Enzyme N6-(dihydrolipoyl)lysine. Reaction R04097. No gene is listed for this step.
4) Enzyme N6-(dihydrolipoyl)lysine <=> Enzyme N6-(lipoyl)lysine. Reaction R07618 (lpdA), as in step 6 of reaction sequence 3.
5) From the product of step 3: 3-Methylbutanoyl-CoA <=> 3-Methylcrotonyl-CoA. 3-Methylbutanoyl-CoA + FAD <=> 3-Methylcrotonyl-CoA + FADH2 (R04095, EC 1.3.8.7). Catalysed by acyl-CoA dehydrogenase: MARA_06950, MARA_22640, MARA_22750, fadE1, MARA_36060, MARA_37240, MARA_43460, MARA_51890, MARA_57960, MARA_58010, MARA_58060, acd.
6) 3-Methylcrotonyl-CoA <=> 3-Methylglutaconyl-CoA. ATP + 3-Methylcrotonyl-CoA + HCO3- <=> ADP + Orthophosphate + 3-Methylglutaconyl-CoA (R04138, EC 6.4.1.4). Catalysed by 3-methylcrotonyl-CoA carboxylase alpha subunit: MARA_58860; 3-methylcrotonyl-CoA carboxylase beta subunit: MARA_58850.
7) 3-Methylglutaconyl-CoA <=> (S)-3-Hydroxy-3-methylglutaryl-CoA. Reaction R02085. No gene is listed for this step.
8) (S)-3-Hydroxy-3-methylglutaryl-CoA <=> Acetoacetate. (S)-3-Hydroxy-3-methylglutaryl-CoA <=> Acetyl-CoA + Acetoacetate (R01360, EC 4.1.3.4). Catalysed by hydroxymethylglutaryl-CoA lyase: MARA_22730.

Reaction sequence 69:
1) Chorismate <=> Anthranilate. Chorismate + Ammonia <=> Anthranilate + Pyruvate + H2O (R00985, EC 4.1.3.27). Catalysed by anthranilate synthase component I: trpE (MARA_12510). Alternatively: Chorismate + L-Glutamine <=> Anthranilate + Pyruvate + L-Glutamate (R00986, EC 4.1.3.27). Catalysed by anthranilate synthase component I: trpE.
2) Anthranilate <=> N-(5-Phospho-D-ribosyl)anthranilate. N-(5-Phospho-D-ribosyl)anthranilate + Diphosphate <=> Anthranilate + 5-Phospho-alpha-D-ribose 1-diphosphate (R01073, EC 2.4.2.18). Catalysed by anthranilate phosphoribosyltransferase: trpD (MARA_05080).
3) N-(5-Phospho-D-ribosyl)anthranilate <=> 1-(2-Carboxyphenylamino)-1-deoxy-D-ribulose 5-phosphate (R03509, EC 5.3.1.24). Catalysed by phosphoribosyl isomerase A: priA_1.
4) 1-(2-Carboxyphenylamino)-1-deoxy-D-ribulose 5-phosphate <=> Indoleglycerol phosphate. 1-(2-Carboxyphenylamino)-1-deoxy-D-ribulose 5-phosphate <=> Indoleglycerol phosphate + CO2 + H2O (R03508, EC 4.1.1.48). Catalysed by indole-3-glycerol phosphate synthase: trpC (MARA_12490).
5) Indoleglycerol phosphate <=> L-Tryptophan. L-Serine + Indoleglycerol phosphate <=> L-Tryptophan + D-Glyceraldehyde 3-phosphate + H2O (R02722, EC 4.2.1.20). Catalysed by tryptophan synthase alpha chain: trpA (MARA_12470); tryptophan synthase beta chain: trpB (MARA_12480).

Reaction sequence 70:
1) L-Glutamine <=> Carbamoyl phosphate. Reaction R00575 (carB, carA), as in step 2 of reaction sequence 26.
2) Carbamoyl phosphate <=> N-Carbamoyl-L-aspartate. Carbamoyl phosphate + L-Aspartate <=> Orthophosphate + N-Carbamoyl-L-aspartate (R01397, EC 2.1.3.2). Catalysed by aspartate carbamoyltransferase catalytic subunit: pyrB (MARA_14070).
3) N-Carbamoyl-L-aspartate <=> (S)-Dihydroorotate. (S)-Dihydroorotate + H2O <=> N-Carbamoyl-L-aspartate (R01993, EC 3.5.2.3). Catalysed by dihydroorotase: pyrC (MARA_14060).
4) (S)-Dihydroorotate <=> Orotate. (S)-Dihydroorotate + Quinone <=> Orotate + Hydroquinone (R01868, EC 1.3.5.2). Catalysed by dihydroorotate dehydrogenase: pyrD (MARA_05710).
5) Orotate + 5-Phospho-alpha-D-ribose 1-diphosphate <=> Orotidine 5'-phosphate. Orotidine 5'-phosphate + Diphosphate <=> Orotate + 5-Phospho-alpha-D-ribose 1-diphosphate (R01870, EC 2.4.2.10). Catalysed by orotate phosphoribosyltransferase: pyrE (MARA_43330).
6) Orotidine 5'-phosphate <=> UMP. Orotidine 5'-phosphate <=> UMP + CO2 (R00965, EC 4.1.1.23). Catalysed by orotidine-5'-phosphate decarboxylase: pyrF (MARA_14020).

Reaction sequence 71:
1) 5-Amino-6-(1-D-ribitylamino)uracil <=> 5-Amino-5-(4-hydroxybenzyl)-6-(D-ribitylimino)-5,6-dihydrouracil. 5-Amino-6-(1-D-ribitylamino)uracil + L-Tyrosine + S-Adenosyl-L-methionine <=> 5-Amino-5-(4-hydroxybenzyl)-6-(D-ribitylimino)-5,6-dihydrouracil + Iminoglycine + L-Methionine + 5'-Deoxyadenosine (R12161, EC 2.5.1.147). Catalysed by FO synthase: fbiC (MARA_55100).
2) 5-Amino-5-(4-hydroxybenzyl)-6-(D-ribitylimino)-5,6-dihydrouracil <=> 7,8-Didemethyl-8-hydroxy-5-deazariboflavin. 5-Amino-5-(4-hydroxybenzyl)-6-(D-ribitylimino)-5,6-dihydrouracil + S-Adenosyl-L-methionine <=> 7,8-Didemethyl-8-hydroxy-5-deazariboflavin + Ammonia + L-Methionine + 5'-Deoxyadenosine (R12162, EC 4.3.1.32). Catalysed by FO synthase: fbiC.
3) New starting compound: (2S)-2-Phospholactate <=> (2S)-Lactyl-2-diphospho-5'-guanosine. (2S)-2-Phospholactate + GTP <=> (2S)-Lactyl-2-diphospho-5'-guanosine + Diphosphate (R09397, EC 2.7.7.68). Catalysed by 2-phospho-L-lactate/phosphoenolpyruvate guanylyltransferase: cofC (MARA_19270).
4) (2S)-Lactyl-2-diphospho-5'-guanosine + 7,8-Didemethyl-8-hydroxy-5-deazariboflavin <=> Coenzyme F420-0. 7,8-Didemethyl-8-hydroxy-5-deazariboflavin + (2S)-Lactyl-2-diphospho-5'-guanosine <=> Coenzyme F420-0 + GMP (R09398, EC 2.7.8.28). Catalysed by LPPG:FO 2-phospho-L-lactate transferase: cofD (MARA_24290).
5) Coenzyme F420-0 <=> Coenzyme F420-1. Coenzyme F420-0 + GTP + L-Glutamate <=> Coenzyme F420-1 + GDP + Orthophosphate (R09399, EC 6.3.2.31). Catalysed by dehydro coenzyme F420 reductase / coenzyme F420-0:L-glutamate ligase / coenzyme F420-1:gamma-L-glutamate ligase: fbiB (MARA_24300).
6) Coenzyme F420-1 <=> Coenzyme F420. Coenzyme F420-1 + GTP + L-Glutamate <=> Coenzyme F420 + GDP + Orthophosphate (R09400, EC 6.3.2.34). Catalysed by dehydro coenzyme F420 reductase / coenzyme F420-0:L-glutamate ligase / coenzyme F420-1:gamma-L-glutamate ligase: fbiB.

Reaction sequence 72 (genes listed for only part of it):
1) Sulfur-carrier protein <=> Adenylyl-[sulfur-carrier protein]. Reaction R07459. No gene is listed for this step.
2) Adenylyl-[sulfur-carrier protein] <=> Thiocarboxy-[sulfur-carrier protein]. Reaction R07461. No gene is listed for this step.
3) New starting compound: Glycine <=> Iminoglycine. Glycine + Oxygen <=> Iminoglycine + Hydrogen peroxide (R07463, EC 1.4.3.19). Catalysed by glycine oxidase: thiO (MARA_32460).
4) 1-Deoxy-D-xylulose 5-phosphate + Iminoglycine + Thiocarboxy-[sulfur-carrier protein] <=> 2-[(2R,5Z)-2-Carboxy-4-methylthiazol-5(2H)-ylidene]ethyl phosphate. 1-Deoxy-D-xylulose 5-phosphate + Iminoglycine + Thiocarboxy-[sulfur-carrier protein] <=> 2-[(2R,5Z)-2-Carboxy-4-methylthiazol-5(2H)-ylidene]ethyl phosphate + Sulfur-carrier protein + 2 H2O (R10247, EC 2.8.1.10). Catalysed by thiazole synthase: thiG (MARA_32440).
5) 2-[(2R,5Z)-2-Carboxy-4-methylthiazol-5(2H)-ylidene]ethyl phosphate <=> 2-(2-Carboxy-4-methylthiazol-5-yl)ethyl phosphate. Reaction R09977. No gene is listed for this step.
6) New starting compound: Aminoimidazole ribotide <=> 4-Amino-2-methyl-5-(phosphooxymethyl)pyrimidine. Aminoimidazole ribotide + S-Adenosyl-L-methionine <=> 4-Amino-2-methyl-5-(phosphooxymethyl)pyrimidine + 5'-Deoxyadenosine + L-Methionine + Formate + CO (R03472, EC 4.1.99.17). Catalysed by phosphomethylpyrimidine synthase: thiC (MARA_32270).
7) 4-Amino-2-methyl-5-(phosphooxymethyl)pyrimidine <=> 4-Amino-5-hydroxymethyl-2-methylpyrimidine diphosphate. ATP + 4-Amino-2-methyl-5-(phosphooxymethyl)pyrimidine <=> ADP + 4-Amino-5-hydroxymethyl-2-methylpyrimidine diphosphate (R04509, EC 2.7.4.7). Catalysed by hydroxymethylpyrimidine/phosphomethylpyrimidine kinase: thiD_1 (MARA_32280), thiD_2 (MARA_39130).
8) 4-Amino-5-hydroxymethyl-2-methylpyrimidine diphosphate + 2-(2-Carboxy-4-methylthiazol-5-yl)ethyl phosphate <=> Thiamin monophosphate. 4-Amino-5-hydroxymethyl-2-methylpyrimidine diphosphate + 2-(2-Carboxy-4-methylthiazol-5-yl)ethyl phosphate <=> Thiamin monophosphate + Diphosphate + CO2 (R10712, EC 2.5.1.3). Catalysed by thiamine-phosphate pyrophosphorylase: thiE (MARA_32470).
9) Thiamin monophosphate <=> Thiamin diphosphate. ATP + Thiamin monophosphate <=> ADP + Thiamin diphosphate (R00617, EC 2.7.4.16). Catalysed by thiamine-monophosphate kinase: thiL (MARA_19210).

Reaction sequence 73 (genes listed for only part of it):
1) Acetyl-CoA + Oxaloacetate <=> Citrate. Reaction R00351 (MARA_50610, gltA), as in step 1 of reaction sequence 3.
2) Citrate <=> cis-Aconitate. Reaction R01325 (acnA), as in step 2 of reaction sequence 3.
3) cis-Aconitate <=> Isocitrate. Reaction R01900 (acnA), as in step 2 of reaction sequence 3.
4) Isocitrate <=> Glyoxylate. Isocitrate <=> Succinate + Glyoxylate (R00479, EC 4.1.3.1). Catalysed by isocitrate/methylisocitrate lyase: aceA_1 (MARA_23120), aceA_2 (MARA_31660).
5) Acetyl-CoA + Glyoxylate <=> (S)-Malate. (S)-Malate + CoA <=> Acetyl-CoA + H2O + Glyoxylate (R00472, EC 2.3.3.9). Catalysed by malate synthase: glcB_1 (MARA_00860), glcB_2 (MARA_09950).
6) (S)-Malate <=> Oxaloacetate. Reaction R00342. No gene is listed for this step.

Reaction sequence 74:
1) L-Valine <=> 3-Methyl-2-oxobutanoic acid. Reaction R01214 (ilvE, MARA_34430), as in step 5 of reaction sequence 7.
2) 3-Methyl-2-oxobutanoic acid <=> 2-Dehydropantoate. 5,10-Methylenetetrahydrofolate + 3-Methyl-2-oxobutanoic acid + H2O <=> Tetrahydrofolate + 2-Dehydropantoate (R01226, EC 2.1.2.11). Catalysed by 3-methyl-2-oxobutanoate hydroxymethyltransferase: panB (MARA_04650).
3) 2-Dehydropantoate <=> (R)-Pantoate. (R)-Pantoate + NADP+ <=> 2-Dehydropantoate + NADPH + H+ (R02472, EC 1.1.1.169). Catalysed by 2-dehydropantoate 2-reductase: MARA_14540.
4) New starting compound: L-Aspartate <=> beta-Alanine. L-Aspartate <=> beta-Alanine + CO2 (R00489, EC 4.1.1.15). Catalysed by glutamate decarboxylase: MARA_26800.
5) (R)-Pantoate + beta-Alanine <=> Pantothenate. ATP + (R)-Pantoate + beta-Alanine <=> AMP + Diphosphate + Pantothenate (R02473, EC 6.3.2.1). Catalysed by pantoate--beta-alanine ligase: panC (MARA_46990).

Reaction sequence 75 (genes listed for only part of it):
1) D-Glucose 1-phosphate <=> ADP-glucose. Reaction R00948 (glgC), as in step 3 of reaction sequence 46.
2) ADP-glucose <=> Amylose. Reaction R02421. No gene is listed for this step.
3) Amylose <=> Starch. Reaction R02110 (glgB, MARA_19890), as in step 5 of reaction sequence 46.
4) Starch <=> Maltodextrin. Starch + n H2O <=> (n+1) Maltodextrin (R11261, EC 3.2.1.68). Catalysed by isoamylase: glgX_1 (MARA_12800), glgX_2 (MARA_43390).
5) Maltodextrin <=> 1-alpha-D-[(1->4)-alpha-D-Glucosyl](n-1)-alpha-D-glucopyranoside (R01824, EC 5.4.99.15). Catalysed by (1->4)-alpha-D-glucan 1-alpha-D-glucosylmutase: treY (MARA_12810).
6) 1-alpha-D-[(1->4)-alpha-D-Glucosyl](n-1)-alpha-D-glucopyranoside <=> alpha,alpha-Trehalose. 1-alpha-D-[(1->4)-alpha-D-Glucosyl](n-1)-alpha-D-glucopyranoside + H2O <=> alpha,alpha-Trehalose + Maltodextrin (R11256, EC 3.2.1.141). Catalysed by maltooligosyltrehalose trehalohydrolase: treZ (MARA_12820).

Reaction sequence 76 (genes listed for only part of it):
1) Oxaloacetate + Propanoyl-CoA <=> 2-Methylcitrate. Reaction R00931. No gene is listed for this step.
2) 2-Methylcitrate <=> 2-Methyl-trans-aconitate. Reaction R11263. No gene is listed for this step.
3) 2-Methyl-trans-aconitate <=> (Z)-But-2-ene-1,2,3-tricarboxylate. Reaction R11264. No gene is listed for this step.
4) (Z)-But-2-ene-1,2,3-tricarboxylate <=> (2S,3R)-3-Hydroxybutane-1,2,3-tricarboxylate. (2S,3R)-3-Hydroxybutane-1,2,3-tricarboxylate <=> (Z)-But-2-ene-1,2,3-tricarboxylate + H2O (R04425, EC 4.2.1.99). Catalysed by aconitate hydratase A / 2-methylisocitrate dehydratase: acnA.
5) (2S,3R)-3-Hydroxybutane-1,2,3-tricarboxylate <=> Succinate. (2S,3R)-3-Hydroxybutane-1,2,3-tricarboxylate <=> Pyruvate + Succinate (R00409, EC 4.1.3.30). Catalysed by isocitrate/methylisocitrate lyase: aceA_1, aceA_2.
6) Succinate <=> Fumarate. Reaction R02164 (sdhA_1, sdhA_2, sdhB, MARA_35210, sdhC, MARA_25820), as in step 8 of reaction sequence 3.
7) Fumarate <=> (S)-Malate. Reaction R01082 (MARA_00790, fumC), as in step 9 of reaction sequence 3.
8) (S)-Malate <=> Oxaloacetate. Reaction R00361 (mqo), as in step 10 of reaction sequence 3.

Reaction sequence 77 (genes listed for only part of it):
1) D-Gluconic acid <=> 2-Dehydro-3-deoxy-D-gluconate. Reaction R01538. No gene is listed for this step.
2) 2-Dehydro-3-deoxy-D-gluconate <=> 2-Dehydro-3-deoxy-6-phospho-D-gluconate. ATP + 2-Dehydro-3-deoxy-D-gluconate <=> ADP + 2-Dehydro-3-deoxy-6-phospho-D-gluconate (R01541, EC 2.7.1.45). Catalysed by 2-dehydro-3-deoxygluconokinase: MARA_40620.
3) 2-Dehydro-3-deoxy-6-phospho-D-gluconate <=> D-Glyceraldehyde 3-phosphate + Pyruvate (R05605, EC 4.1.2.14). Catalysed by 2-dehydro-3-deoxyphosphogluconate aldolase / (4S)-4-hydroxy-2-oxoglutarate aldolase: eda (MARA_40650).
4) D-Glyceraldehyde 3-phosphate <=> 3-Phospho-D-glyceroyl phosphate. Reaction R01061 (MARA_13670), as in step 6 of reaction sequence 8.
5) 3-Phospho-D-glyceroyl phosphate <=> 3-Phospho-D-glycerate. Reaction R01512 (pgk), as in step 7 of reaction sequence 8.

Reaction sequence 78 (genes listed for only part of it):
1) GTP <=> (8S)-3',8-Cyclo-7,8-dihydroguanosine 5'-triphosphate. GTP + S-Adenosyl-L-methionine + Reduced acceptor <=> (8S)-3',8-Cyclo-7,8-dihydroguanosine 5'-triphosphate + 5'-Deoxyadenosine + L-Methionine + Acceptor (R09394, EC 4.1.99.22). Catalysed by GTP 3',8-cyclase: moaA (MARA_50380).
2) (8S)-3',8-Cyclo-7,8-dihydroguanosine 5'-triphosphate <=> Precursor Z. (8S)-3',8-Cyclo-7,8-dihydroguanosine 5'-triphosphate + H2O <=> Precursor Z + Diphosphate (R11372, EC 4.6.1.17). Catalysed by cyclic pyranopterin monophosphate synthase: moaC (MARA_50330).
3) Precursor Z <=> Molybdopterin. Precursor Z + 2 Thiocarboxy-[sulfur-carrier protein] <=> Molybdopterin + 2 Sulfur-carrier protein (R09395, EC 2.8.1.12). Catalysed by molybdopterin synthase catalytic subunit: moaE (MARA_50350).
4) Molybdopterin <=> Adenylated molybdopterin. Reaction R09726. No gene is listed for this step.
5) Adenylated molybdopterin <=> Molybdoenzyme molybdenum cofactor. Adenylated molybdopterin + Molybdate <=> Molybdoenzyme molybdenum cofactor + AMP + H2O (R09735, EC 2.10.1.1). Catalysed by molybdopterin molybdotransferase: MARA_32040, MARA_52030.

Reaction sequence 79 (genes listed for only part of it):
1) Betaine <=> N,N-Dimethylglycine. Reaction R13016. No gene is listed for this step.
2) N,N-Dimethylglycine <=> Sarcosine. N,N-Dimethylglycine + Tetrahydrofolate + Oxygen <=> Sarcosine + 5,10-Methylenetetrahydrofolate + Hydrogen peroxide (R01564, EC 1.5.3.10). Catalysed by dimethylglycine oxidase: MARA_42230.
3) Sarcosine <=> Glycine. Sarcosine + H2O + Oxygen <=> Glycine + Formaldehyde + Hydrogen peroxide (R00610, EC 1.5.3.1). Catalysed by sarcosine oxidase: MARA_40740, solA (MARA_42220).
4) Glycine <=> L-Serine. 5,10-Methylenetetrahydrofolate + Glycine + H2O <=> Tetrahydrofolate + L-Serine (R00945, EC 2.1.2.1). Catalysed by glycine hydroxymethyltransferase: glyA (MARA_54190).
5) L-Serine <=> Pyruvate. L-Serine <=> Pyruvate + Ammonia (R00220, EC 4.3.1.17, 4.3.1.19). Catalysed by L-serine dehydratase: sdaA (MARA_29950); threonine dehydratase: MARA_08930, ilvA (MARA_12840).

Reaction sequence 80:
1) Chorismate <=> Prephenate (R01715, EC 5.4.99.5). Catalysed by chorismate mutase: MARA_02280, MARA_02320, MARA_51580, MARA_51650.
2) Prephenate <=> Phenylpyruvate. Prephenate <=> Phenylpyruvate + H2O + CO2 (R01373, EC 4.2.1.51). Catalysed by prephenate dehydratase: pheA (MARA_44080).
3) Phenylpyruvate <=> L-Phenylalanine. L-Phenylalanine + 2-Oxoglutarate <=> Phenylpyruvate + L-Glutamate (R00694, EC 2.6.1.9). Catalysed by histidinol-phosphate aminotransferase: hisC, pat.

Reaction sequence 81:
1) Chorismate <=> Prephenate. Reaction R01715 (MARA_02280, MARA_02320, MARA_51580, MARA_51650), as in step 1 of reaction sequence 80.
2) Prephenate <=> 3-(4-Hydroxyphenyl)pyruvate. Prephenate + NAD+ <=> 3-(4-Hydroxyphenyl)pyruvate + CO2 + NADH + H+ (R01728, EC 1.3.1.12). Catalysed by prephenate dehydrogenase: MARA_44870.
3) 3-(4-Hydroxyphenyl)pyruvate <=> L-Tyrosine. L-Tyrosine + 2-Oxoglutarate <=> 3-(4-Hydroxyphenyl)pyruvate + L-Glutamate (R00734, EC 2.6.1.9). Catalysed by histidinol-phosphate aminotransferase: hisC, pat.

Reaction sequence 82 (genes listed for only part of it):
1) Sedoheptulose 7-phosphate <=> D-glycero-beta-D-manno-Heptose 7-phosphate (R05645, EC 5.3.1.28). Catalysed by D-sedoheptulose 7-phosphate isomerase: gmhA (MARA_30660).
2) D-glycero-beta-D-manno-Heptose 7-phosphate <=> D-glycero-beta-D-manno-Heptose 1,7-bisphosphate. ATP + D-glycero-beta-D-manno-Heptose 7-phosphate <=> ADP + D-glycero-beta-D-manno-Heptose 1,7-bisphosphate (R05646, EC 2.7.1.167). Catalysed by D-beta-D-heptose 7-phosphate kinase / D-beta-D-heptose 1-phosphate adenosyltransferase: MARA_30650.
3) D-glycero-beta-D-manno-Heptose 1,7-bisphosphate <=> D-glycero-beta-D-manno-Heptose 1-phosphate. Reaction R05647. No gene is listed for this step.
4) D-glycero-beta-D-manno-Heptose 1-phosphate <=> ADP-D-glycero-beta-D-manno-heptose. ATP + D-glycero-beta-D-manno-Heptose 1-phosphate <=> Diphosphate + ADP-D-glycero-beta-D-manno-heptose (R05644, EC 2.7.7.70). Catalysed by D-beta-D-heptose 7-phosphate kinase / D-beta-D-heptose 1-phosphate adenosyltransferase: MARA_30650.
5) ADP-D-glycero-beta-D-manno-heptose <=> ADP-L-glycero-beta-D-manno-heptose. Reaction R05176. No gene is listed for this step.

Reaction sequence 83 (genes listed for only part of it):
1) Tetrahydrofolate <=> 5,10-Methylenetetrahydrofolate. Reaction R00945 (glyA), as in step 4 of reaction sequence 79.
2) 5,10-Methylenetetrahydrofolate <=> 5,10-Methenyltetrahydrofolate. 5,10-Methylenetetrahydrofolate + NADP+ <=> 5,10-Methenyltetrahydrofolate + NADPH (R01220, EC 1.5.1.5). Catalysed by methylenetetrahydrofolate dehydrogenase (NADP+) / methenyltetrahydrofolate cyclohydrolase: folD (MARA_26160).
3) 5,10-Methenyltetrahydrofolate <=> 10-Formyltetrahydrofolate. 5,10-Methenyltetrahydrofolate + H2O <=> 10-Formyltetrahydrofolate + H+ (R01655, EC 3.5.4.9). Catalysed by methylenetetrahydrofolate dehydrogenase (NADP+) / methenyltetrahydrofolate cyclohydrolase: folD.
4) 10-Formyltetrahydrofolate <=> Tetrahydrofolate. Reaction R00943. No gene is listed for this step.

Reaction sequence 84 (genes listed for only part of it):
1) Pyruvate <=> (R)-2-Methylmalate. Reaction R07399. No gene is listed for this step.
2) (R)-2-Methylmalate <=> 2-Methylmaleate. (R)-2-Methylmalate <=> 2-Methylmaleate + H2O (R03896, EC 4.2.1.35). Catalysed by 3-isopropylmalate/(R)-2-methylmalate dehydratase large subunit: leuC; 3-isopropylmalate/(R)-2-methylmalate dehydratase small subunit: leuD.
3) 2-Methylmaleate <=> D-erythro-3-Methylmalate. 2-Methylmaleate + H2O <=> D-erythro-3-Methylmalate (R03898, EC 4.2.1.35). Catalysed by 3-isopropylmalate/(R)-2-methylmalate dehydratase large subunit: leuC; 3-isopropylmalate/(R)-2-methylmalate dehydratase small subunit: leuD.
4) D-erythro-3-Methylmalate <=> 2-Oxobutanoate. 2-Oxobutanoate + CO2 + NADH + H+ <=> D-erythro-3-Methylmalate + NAD+ (R00994, EC 1.1.1.85). Catalysed by 3-isopropylmalate dehydrogenase: leuB.

Reaction sequence 85 (genes listed for only part of it):
1) 5-(2-Hydroxyethyl)-4-methylthiazole <=> 4-Methyl-5-(2-phosphooxyethyl)thiazole. Reaction R04448. No gene is listed for this step.
2) New starting compound: 4-Amino-5-hydroxymethyl-2-methylpyrimidine <=> 4-Amino-2-methyl-5-(phosphooxymethyl)pyrimidine. ATP + 4-Amino-5-hydroxymethyl-2-methylpyrimidine <=> ADP + 4-Amino-2-methyl-5-(phosphooxymethyl)pyrimidine (R03471, EC 2.7.1.49). Catalysed by hydroxymethylpyrimidine/phosphomethylpyrimidine kinase: thiD_1, thiD_2.
3) 4-Amino-2-methyl-5-(phosphooxymethyl)pyrimidine <=> 4-Amino-5-hydroxymethyl-2-methylpyrimidine diphosphate. Reaction R04509 (thiD_1, thiD_2), as in step 7 of reaction sequence 72.
4) 4-Amino-5-hydroxymethyl-2-methylpyrimidine diphosphate + 4-Methyl-5-(2-phosphooxyethyl)thiazole <=> Thiamin monophosphate. 4-Amino-5-hydroxymethyl-2-methylpyrimidine diphosphate + 4-Methyl-5-(2-phosphooxyethyl)thiazole <=> Diphosphate + Thiamin monophosphate (R03223, EC 2.5.1.3). Catalysed by thiamine-phosphate pyrophosphorylase: thiE.

Reaction sequence 86 (genes listed for only part of it):
1) L-Arginine <=> Agmatine. L-Arginine <=> Agmatine + CO2 (R00566, EC 4.1.1.19). Catalysed by arginine decarboxylase: MARA_35480.
2) Agmatine <=> Putrescine. Reaction R01157. No gene is listed for this step.
3) New starting compound: S-Adenosyl-L-methionine <=> S-Adenosylmethioninamine. Reaction R00178. No gene is listed for this step.
4) S-Adenosylmethioninamine + Putrescine <=> Spermidine. S-Adenosylmethioninamine + Putrescine <=> 5'-Methylthioadenosine + Spermidine (R01920, EC 2.5.1.16). Catalysed by spermidine synthase: speE (MARA_19670).

Reaction sequence 87 (genes listed for only part of it):
1) Putrescine <=> N-Acetylputrescine. Reaction R01156. No gene is listed for this step.
2) N-Acetylputrescine <=> N4-Acetylaminobutanal. N-Acetylputrescine + H2O + Oxygen <=> N4-Acetylaminobutanal + Ammonia + Hydrogen peroxide (R04025, EC 1.4.3.4). Catalysed by monoamine oxidase: MARA_23050, MARA_45220.
3) N4-Acetylaminobutanal <=> 4-Acetamidobutanoate. N4-Acetylaminobutanal + NAD+ + H2O <=> 4-Acetamidobutanoate + NADH + H+ (R05050, EC 1.2.1.3). Catalysed by aldehyde dehydrogenase (NAD+): MARA_18150, MARA_24950, MARA_29110, MARA_35660, MARA_37320, MARA_49310, MARA_58330.
4) 4-Acetamidobutanoate <=> 4-Aminobutanoate. Reaction R01987. No gene is listed for this step.

Reaction sequence 88 (genes listed for only part of it):
1) Nitrate <=> Nitrite. Reaction R00791 or R00794 or R00796 or R00798. No gene is listed for this step.
2) Nitrite <=> Ammonia. Ammonia + 3 NAD+ + 2 H2O <=> Nitrite + 3 NADH + 3 H+ (R00787, EC 1.7.1.15, 1.7.1.4). Catalysed by nitrite reductase (NADH) large subunit: nirB (MARA_35150); nitrite reductase (NADH) small subunit: nirD (MARA_35140); nitrite reductase [NAD(P)H] small subunit: MARA_05610; nitrite reductase [NAD(P)H] large subunit: nasD (MARA_05620). Alternatively: Ammonia + 3 NADP+ + 2 H2O <=> Nitrite + 3 NADPH + 3 H+ (R00789, EC 1.7.1.4). Catalysed by nitrite reductase [NAD(P)H] small subunit: MARA_05610; nitrite reductase [NAD(P)H] large subunit: nasD.

Reaction sequence 89:
1) Starch <=> D-Glucose 1-phosphate. Starch + Orthophosphate <=> Amylose + D-Glucose 1-phosphate (R02111, EC 2.4.1.1). Catalysed by glycogen phosphorylase: MARA_57080, MARA_61150; 4-alpha-glucanotransferase: malQ_1 (MARA_10240), malQ_2 (MARA_41300).
2) D-Glucose 1-phosphate <=> D-Glucose 6-phosphate (R08639, EC 5.4.2.2). Catalysed by phosphoglucomutase: pgm.

Reaction sequence 90 (genes listed for only part of it):
1) Lycopene <=> gamma-Carotene (R05341, EC 5.5.1.19). Catalysed by lycopene beta-cyclase: lcyB (MARA_40230).
2) gamma-Carotene <=> beta-Carotene (R03824, EC 5.5.1.19). Catalysed by lycopene beta-cyclase: lcyB.
3) beta-Carotene => beta-Cryptoxanthin. Reaction R07558. No gene is listed for this step.
4) beta-Cryptoxanthin => Zeaxanthin. Reaction R07559. No gene is listed for this step.

Further reactions:
(25R)-3alpha,7alpha,12alpha-Trihydroxy-5beta-cholestan-26-oyl-CoA <=> (25S)-3alpha,7alpha,12alpha-Trihydroxy-5beta-cholestan-26-oyl-CoA (R08734, EC 5.1.99.4). Catalysed by alpha-methylacyl-CoA racemase: MARA_54710.
(25R)-3alpha,7alpha-Dihydroxy-5beta-cholestanoyl-CoA <=> (25S)-3alpha,7alpha-Dihydroxy-5beta-cholestanoyl-CoA (R08739, EC 5.1.99.4). Catalysed by alpha-methylacyl-CoA racemase: MARA_54710.
Obtusifoliol <=> 4alpha-Methyl-5alpha-ergosta-8,14,24(28)-trien-3beta-ol. Obtusifoliol + 3 [Reduced NADPH---hemoprotein reductase] + 3 Oxygen <=> 4alpha-Methyl-5alpha-ergosta-8,14,24(28)-trien-3beta-ol + Formate + 3 [Oxidized NADPH---hemoprotein reductase] + 4 H2O (R05731, EC 1.14.14.154). Catalysed by sterol 14alpha-demethylase: MARA_49270.
3-Hydroxypropionyl-CoA <=> Propenoyl-CoA. 3-Hydroxypropionyl-CoA <=> Propenoyl-CoA + H2O (R03045, EC 4.2.1.17). Catalysed by enoyl-CoA hydratase: MARA_13340, MARA_19960, MARA_53920, MARA_58900; 3-hydroxyacyl-CoA dehydrogenase / enoyl-CoA hydratase / 3-hydroxybutyryl-CoA epimerase: MARA_50150.
Propenoyl-CoA <=> Propanoyl-CoA. Propanoyl-CoA + NADP+ <=> Propenoyl-CoA + NADPH + H+ (R00919, EC 1.3.1.-). Catalysed by acrylyl-CoA reductase (NADPH): MARA_22650.
2-Methylfumaryl-CoA <=> 3-Methylfumaryl-CoA (R09283, EC 5.4.1.3). Catalysed by 2-methylfumaryl-CoA isomerase: MARA_18630.
Lanosterol <=> 4,4-Dimethyl-5alpha-cholesta-8,14,24-trien-3beta-ol. Lanosterol + 3 [Reduced NADPH---hemoprotein reductase] + 3 Oxygen <=> 4,4-Dimethyl-5alpha-cholesta-8,14,24-trien-3beta-ol + Formate + 3 [Oxidized NADPH---hemoprotein reductase] + 4 H2O (R05640, EC 1.14.14.154). Catalysed by sterol 14alpha-demethylase: MARA_49270.
OPC8-CoA <=> trans-2-Enoyl-OPC8-CoA. OPC8-CoA + FAD <=> trans-2-Enoyl-OPC8-CoA + FADH2 (R07888, EC 1.3.3.6). Catalysed by acyl-CoA oxidase: MARA_60710.
3-Oxo-OPC8-CoA <=> OPC6-CoA. OPC6-CoA + Acetyl-CoA <=> CoA + 3-Oxo-OPC8-CoA (R07891, EC 2.3.1.16). Catalysed by acetyl-CoA acyltransferase: fadA6, MARA_47750, MARA_14490, ltp1, MARA_54580, MARA_58000.
OPC6-CoA <=> trans-2-Enoyl-OPC6-CoA. OPC6-CoA + FAD <=> trans-2-Enoyl-OPC6-CoA + FADH2 (R07892, EC 1.3.3.6). Catalysed by acyl-CoA oxidase: MARA_60710.
3-Oxo-OPC6-CoA <=> OPC4-CoA. OPC4-CoA + Acetyl-CoA <=> CoA + 3-Oxo-OPC6-CoA (R07895, EC 2.3.1.16). Catalysed by acetyl-CoA acyltransferase: fadA6, MARA_47750, MARA_14490, ltp1, MARA_54580, MARA_58000.
OPC4-CoA <=> trans-2-Enoyl-OPC4-CoA. OPC4-CoA + FAD <=> trans-2-Enoyl-OPC4-CoA + FADH2 (R07896, EC 1.3.3.6). Catalysed by acyl-CoA oxidase: MARA_60710.
3-Oxo-OPC4-CoA <=> (+)-7-Isojasmonic acid CoA. (+)-7-Isojasmonic acid CoA + Acetyl-CoA <=> CoA + 3-Oxo-OPC4-CoA (R07899, EC 2.3.1.16). Catalysed by acetyl-CoA acyltransferase: fadA6, MARA_47750, MARA_14490, ltp1, MARA_54580, MARA_58000.
(2S)-Ethylmalonyl-CoA <=> (2R)-Ethylmalonyl-CoA (R09979, EC 5.1.99.1). Catalysed by methylmalonyl-CoA/ethylmalonyl-CoA epimerase: MARA_48140, mce.
2-Oxoglutarate <=> L-Glutamate. L-Glutamate + NADP+ + H2O <=> 2-Oxoglutarate + Ammonia + NADPH + H+ (R00248, EC 1.4.1.13). Catalysed by glutamate synthase (NADPH) large chain: MARA_12430, MARA_43700; glutamate synthase (NADPH) small chain: MARA_12420, gltD (MARA_43710).
D-Erythrose 4-phosphate + Glycerone phosphate <=> Sedoheptulose 1,7-bisphosphate. Sedoheptulose 1,7-bisphosphate <=> Glycerone phosphate + D-Erythrose 4-phosphate (R01829, EC 4.1.2.13). Catalysed by fructose-bisphosphate aldolase, class II: MARA_16930, fbaA, MARA_39820, MARA_41320.
5'-Methylthioadenosine <=> 5-Methylthio-D-ribose. 5'-Methylthioadenosine + H2O <=> Adenine + 5-Methylthio-D-ribose (R01401, EC 3.2.2.9). Catalysed by adenosylhomocysteine nucleosidase: mtnN (MARA_01860).
5'-Methylthioadenosine <=> S-Methyl-5-thio-D-ribose 1-phosphate. 5'-Methylthioadenosine + Orthophosphate <=> Adenine + S-Methyl-5-thio-D-ribose 1-phosphate (R01402, EC 2.4.2.28). Catalysed by 5'-methylthioadenosine phosphorylase: mtnP (MARA_30950); purine-nucleoside/S-methyl-5'-thioadenosine phosphorylase / adenosine deaminase: MARA_05430.
Cobalt-sirohydrochlorin <=> Cobalt-factor III. Cobalt-sirohydrochlorin + S-Adenosyl-L-methionine <=> Cobalt-factor III + S-Adenosyl-L-homocysteine (R05808, EC 2.1.1.151). Catalysed by precorrin-2 C20-methyltransferase / precorrin-3B C17-methyltransferase: MARA_06370.
Cobalt-precorrin 4 <=> Cobalt-precorrin 5A. Cobalt-precorrin 4 + S-Adenosyl-L-methionine <=> Cobalt-precorrin 5A + S-Adenosyl-L-homocysteine (R05810, EC 2.1.1.271). Catalysed by precorrin-4/cobalt-precorrin-4 C11-methyltransferase: cobM.
Cobalt-precorrin 6 <=> Cobalt-dihydro-precorrin 6. Cobalt-precorrin 6 + NADH + H+ <=> Cobalt-dihydro-precorrin 6 + NAD+ (R05812, EC 1.3.1.106). Catalysed by precorrin-6A/cobalt-precorrin-6A reductase: cobK.
Cobalt-dihydro-precorrin 6 <=> Cobalt-precorrin 7. Cobalt-dihydro-precorrin 6 + S-Adenosyl-L-methionine <=> Cobalt-precorrin 7 + S-Adenosyl-L-homocysteine + CO2 (R07774, EC 2.1.1.196). Catalysed by precorrin-6B C5,15-methyltransferase / cobalt-precorrin-6B C5,C15-methyltransferase: cobL.
Cobalt-precorrin 7 <=> Cobalt-precorrin 8. Cobalt-precorrin 7 + S-Adenosyl-L-methionine <=> Cobalt-precorrin 8 + S-Adenosyl-L-homocysteine (R07775, EC 2.1.1.289). Catalysed by precorrin-6B C5,15-methyltransferase / cobalt-precorrin-6B C5,C15-methyltransferase: cobL.
Cobalt-precorrin 8 <=> Cobyrinate (R05814, EC 5.4.99.60). Catalysed by precorrin-8X/cobalt-precorrin-8 methylmutase: cobH.
Cobyrinate <=> Cob(II)yrinate a,c diamide. Cobyrinate + 2 L-Glutamine + 2 ATP + 2 H2O <=> Cob(II)yrinate a,c diamide + 2 L-Glutamate + 2 ADP + 2 Orthophosphate (R05815, EC 6.3.5.11). Catalysed by cobyrinic acid a,c-diamide synthase: cobB_1.
Dolichyl phosphate D-mannose + [Protein]-L-serine <=> (Man)1 (Ser/Thr)1. Dolichyl phosphate D-mannose + [Protein]-L-serine <=> Dolichyl phosphate + G13027 (R07620, EC 2.4.1.109). Catalysed by dolichyl-phosphate-mannose-protein mannosyltransferase: MARA_52510.
5-Aminopentanoate <=> 5-Oxopentanoate. 5-Aminopentanoate + 2-Oxoglutarate <=> 5-Oxopentanoate + L-Glutamate (R02274, EC 2.6.1.48). Catalysed by 4-aminobutyrate aminotransferase / (S)-3-amino-2-methylpropionate transaminase / 5-aminovalerate transaminase: gabT.
5-Oxopentanoate <=> Glutarate. 5-Oxopentanoate + NAD+ + H2O <=> Glutarate + NADH + H+ (R02401, EC 1.2.1.20). Catalysed by succinate-semialdehyde dehydrogenase / glutarate-semialdehyde dehydrogenase: MARA_08390, MARA_25100, MARA_25900, MARA_51630.
Glutaryl-CoA <=> Crotonoyl-CoA. Glutaryl-CoA + Electron-transferring flavoprotein <=> Crotonoyl-CoA + Reduced electron-transferring flavoprotein + CO2 (R02488, EC 1.3.8.6). Catalysed by glutaryl-CoA dehydrogenase: MARA_16680, MARA_54030.
L-2-Aminoadipate 6-semialdehyde <=> L-2-Aminoadipate (R13037). Catalysed by L-aminoadipate-semialdehyde dehydrogenase: MARA_24870.
Hydroxypyruvate <=> D-Glycerate. D-Glycerate + NAD+ <=> Hydroxypyruvate + NADH + H+ (R01388, EC 1.1.1.26). Catalysed by glyoxylate reductase: MARA_35620.

This pathway is Metabolic pathways - Mycolicibacterium arabiense.
KEGG pathway marz01100
